Pathway: Pantothenate and CoA biosynthesis - Streptomyces sp. S1D4-11
KEGG pathway stsd00770
Organism: Streptomyces sp. S1D4-11 (Prokaryotes > Bacteria > Actinomycetota > Streptomyces)
Projected from a reference pathway through KEGG orthologs, so not all of it need apply to this organism.
Class: Metabolism > Metabolism of cofactors and vitamins

[Pantothenate biosynthesis, valine/L-aspartate => pantothenate (module M00119, complete in this genome)]
Step 1: L-Valine <=> 3-Methyl-2-oxobutanoic acid. L-Valine + 2-Oxoglutarate <=> 3-Methyl-2-oxobutanoic acid + L-Glutamate (R01214, EC 2.6.1.42). Catalysed by branched-chain amino acid aminotransferase: HEP87_12840, HEP87_36310, HEP87_45565.
Step 2: 3-Methyl-2-oxobutanoic acid => 2-Dehydropantoate. 5,10-Methylenetetrahydrofolate + 3-Methyl-2-oxobutanoic acid + H2O <=> Tetrahydrofolate + 2-Dehydropantoate (R01226, EC 2.1.2.11). Catalysed by 3-methyl-2-oxobutanoate hydroxymethyltransferase: panB (HEP87_17415).
Step 3: 2-Dehydropantoate <=> (R)-Pantoate. (R)-Pantoate + NADP+ <=> 2-Dehydropantoate + NADPH + H+ (R02472, EC 1.1.1.169). Catalysed by 2-dehydropantoate 2-reductase: HEP87_18290.
Step 4: New starting compound: L-Aspartate => beta-Alanine. L-Aspartate <=> beta-Alanine + CO2 (R00489, EC 4.1.1.11). Catalysed by aspartate 1-decarboxylase: panD (HEP87_45655).
Step 5: (R)-Pantoate + beta-Alanine => Pantothenate. ATP + (R)-Pantoate + beta-Alanine <=> AMP + Diphosphate + Pantothenate (R02473, EC 6.3.2.1). Catalysed by pantoate--beta-alanine ligase: panC (HEP87_30185).

[Further reactions]
D-4'-Phosphopantothenate => (R)-4'-Phosphopantothenoyl-L-cysteine. CTP + D-4'-Phosphopantothenate + L-Cysteine <=> CMP + Diphosphate + (R)-4'-Phosphopantothenoyl-L-cysteine (R04231, EC 6.3.2.5). Catalysed by phosphopantothenoylcysteine decarboxylase / phosphopantothenate---cysteine ligase: coaBC (HEP87_12445).
(R)-4'-Phosphopantothenoyl-L-cysteine => Pantetheine 4'-phosphate. (R)-4'-Phosphopantothenoyl-L-cysteine <=> Pantetheine 4'-phosphate + CO2 (R03269, EC 4.1.1.36). Catalysed by phosphopantothenoylcysteine decarboxylase / phosphopantothenate---cysteine ligase: coaBC.
Pantetheine 4'-phosphate <=> Dephospho-CoA. ATP + Pantetheine 4'-phosphate <=> Diphosphate + Dephospho-CoA (R03035, EC 2.7.7.3). Catalysed by pantetheine-phosphate adenylyltransferase: coaD (HEP87_36660).
Pantothenate => D-4'-Phosphopantothenate. ATP + Pantothenate <=> ADP + D-4'-Phosphopantothenate (R03018, EC 2.7.1.33). Catalysed by type I pantothenate kinase: coaA (HEP87_31865); type III pantothenate kinase: HEP87_30200.
3-Aminopropanal => beta-Alanine. 3-Aminopropanal + NAD+ + H2O <=> beta-Alanine + NADH + H+ (R00904, EC 1.2.1.3). Catalysed by aldehyde dehydrogenase (NAD+): HEP87_01225, HEP87_07090, HEP87_13985, HEP87_18085, HEP87_30015, HEP87_33030, HEP87_55215.
CoA + Apo-[acyl-carrier protein] => Acyl-carrier protein + Adenosine 3',5'-bisphosphate. CoA + Apo-[acyl-carrier protein] <=> Adenosine 3',5'-bisphosphate + Acyl-carrier protein (R01625, EC 2.7.8.7, 2.7.8.-). Catalysed by holo-[acyl-carrier protein] synthase: HEP87_31910; 4'-phosphopantetheinyl transferase: HEP87_27770, HEP87_37945.
Pyruvate => (S)-2-Acetolactate. (S)-2-Acetolactate + CO2 <=> 2 Pyruvate (R00226, EC 2.2.1.6). Catalysed by acetolactate synthase I/II/III large subunit: HEP87_04665, HEP87_07095, HEP87_21105, HEP87_36210, HEP87_38650; acetolactate synthase I/III small subunit: ilvN (HEP87_36215).
(S)-2-Acetolactate => (R)-2,3-Dihydroxy-3-methylbutanoate. (R)-2,3-Dihydroxy-3-methylbutanoate + NADP+ <=> (S)-2-Acetolactate + NADPH + H+ (R04439, EC 1.1.1.86). Catalysed by ketol-acid reductoisomerase: ilvC (HEP87_36220).
(R)-2,3-Dihydroxy-3-methylbutanoate => 3-Methyl-2-oxobutanoic acid. (R)-2,3-Dihydroxy-3-methylbutanoate <=> 3-Methyl-2-oxobutanoic acid + H2O (R04441, EC 4.2.1.9). Catalysed by dihydroxy-acid dehydratase: ilvD (HEP87_30340).
5,6-Dihydrouracil => 3-Ureidopropionate. 5,6-Dihydrouracil + H2O <=> 3-Ureidopropionate (R02269, EC 3.5.2.2). Catalysed by dihydropyrimidinase: hydA (HEP87_41975).
3-Ureidopropionate => beta-Alanine. 3-Ureidopropionate + H2O <=> beta-Alanine + CO2 + Ammonia (R00905, EC 3.5.1.6). Catalysed by beta-ureidopropionase: HEP87_41955, HEP87_41970; beta-ureidopropionase / N-carbamoyl-L-amino-acid hydrolase: HEP87_22890.
Pantetheine => Pantetheine 4'-phosphate. ATP + Pantetheine <=> ADP + Pantetheine 4'-phosphate (R02971, EC 2.7.1.33). Catalysed by type I pantothenate kinase: coaA; type III pantothenate kinase: HEP87_30200.
N-((R)-Pantothenoyl)-L-cysteine => (R)-4'-Phosphopantothenoyl-L-cysteine. ATP + N-((R)-Pantothenoyl)-L-cysteine <=> ADP + (R)-4'-Phosphopantothenoyl-L-cysteine (R04391, EC 2.7.1.33). Catalysed by type I pantothenate kinase: coaA; type III pantothenate kinase: HEP87_30200.

[Modules complete in this genome]
Valine/isoleucine biosynthesis, pyruvate => valine / 2-oxobutanoate => isoleucine (M00019)
Pantothenate biosynthesis, valine/L-aspartate => pantothenate (M00119)
